Pathway: Metabolic pathways - Pseudomonas simiae PCL1751 (part 5 of 10)
KEGG pathway pfw01100
Organism: Pseudomonas simiae PCL1751 (Prokaryotes > Bacteria > other Gammaproteobacteria > Pseudomonas)
Projected from a reference pathway through KEGG orthologs, so not all of it need apply to this organism.

Dissimilatory nitrate reduction, nitrate => ammonia (module M00530, complete in this genome):
(1) Nitrate <=> Nitrite. Nitrite + Acceptor + H2O <=> Nitrate + Reduced acceptor (R00798, EC 1.7.99.-). Catalysed by nitrate reductase / nitrite oxidoreductase, alpha subunit: narG (PF1751_v1c30660); nitrate reductase / nitrite oxidoreductase, beta subunit: narH (PF1751_v1c30650); nitrate reductase gamma subunit: narI (PF1751_v1c30630). Alternatively: Nitrate + Hydroquinone <=> Nitrite + Quinone + H2O (R09497, EC 1.7.5.1). Catalysed by nitrate reductase / nitrite oxidoreductase, alpha subunit: narG; nitrate reductase / nitrite oxidoreductase, beta subunit: narH; nitrate reductase gamma subunit: narI.
(2) Nitrite <=> Ammonia. Ammonia + 3 NAD+ + 2 H2O <=> Nitrite + 3 NADH + 3 H+ (R00787, EC 1.7.1.15). Catalysed by nitrite reductase (NADH) large subunit: nirB (PF1751_v1c28680); nitrite reductase (NADH) small subunit: nirD (PF1751_v1c28670).

Phosphatidylethanolamine (PE) biosynthesis, PA => PS => PE (module M00093, complete in this genome):
(1) Phosphatidate <=> CDP-diacylglycerol. CTP + Phosphatidate <=> Diphosphate + CDP-diacylglycerol (R01799, EC 2.7.7.41). Catalysed by phosphatidate cytidylyltransferase: cdsA (PF1751_v1c12220), PF1751_v1c55240.
(2) CDP-diacylglycerol <=> Phosphatidylserine. CDP-diacylglycerol + L-Serine <=> CMP + Phosphatidylserine (R01800, EC 2.7.8.8). Catalysed by CDP-diacylglycerol---serine O-phosphatidyltransferase: pssA (PF1751_v1c25580); CDP-diacylglycerol---serine O-phosphatidyltransferase: pssA (PF1751_v1c46680).
(3) Phosphatidylserine <=> Phosphatidylethanolamine. Phosphatidylserine <=> Phosphatidylethanolamine + CO2 (R02055, EC 4.1.1.65). Catalysed by phosphatidylserine decarboxylase: psd (PF1751_v1c04740).

Arginine biosynthesis, ornithine => arginine (module M00844, complete in this genome):
(1) Carbamoyl phosphate + L-Ornithine <=> L-Citrulline. Carbamoyl phosphate + L-Ornithine <=> Orthophosphate + L-Citrulline (R01398, EC 2.1.3.3). Catalysed by ornithine carbamoyltransferase: argF (PF1751_v1c10980), argF (PF1751_v1c43860).
(2) L-Citrulline + L-Aspartate <=> N-(L-Arginino)succinate. ATP + L-Citrulline + L-Aspartate <=> AMP + Diphosphate + N-(L-Arginino)succinate (R01954, EC 6.3.4.5). Catalysed by argininosuccinate synthase: argG (PF1751_v1c11070).
(3) N-(L-Arginino)succinate <=> L-Arginine + Fumarate. N-(L-Arginino)succinate <=> Fumarate + L-Arginine (R01086, EC 4.3.2.1). Catalysed by argininosuccinate lyase: PF1751_v1c42750, argH (PF1751_v1c53440).

D-Arginine racemization, D-arginine => L-arginine (module M00947, complete in this genome):
(1) D-Arginine <=> 5-Guanidino-2-oxopentanoate. D-Arginine + Acceptor + H2O <=> 5-Guanidino-2-oxopentanoate + Ammonia + Reduced acceptor (R11018, EC 1.4.99.6). Catalysed by D-arginine dehydrogenase: PF1751_v1c20440.
(2) 5-Guanidino-2-oxopentanoate <=> L-Arginine. 5-Guanidino-2-oxopentanoate + NADH + H+ + Ammonia <=> L-Arginine + NAD+ + H2O (R11031, EC 1.4.1.25). Catalysed by L-arginine dehydrogenase: PF1751_v1c20450. Alternatively: 5-Guanidino-2-oxopentanoate + NADPH + H+ + Ammonia <=> L-Arginine + NADP+ + H2O (R11032, EC 1.4.1.25). Catalysed by L-arginine dehydrogenase: PF1751_v1c20450.

GDP-Man biosynthesis, Fru-6P => GDP-Man (module M01000, complete in this genome):
(1) D-Fructose 6-phosphate <=> D-Mannose 6-phosphate. D-Mannose 6-phosphate <=> D-Fructose 6-phosphate (R00772, EC 5.3.1.8). Catalysed by mannose-1-phosphate guanylyltransferase / mannose-6-phosphate isomerase: algA (PF1751_v1c09370), pslB (PF1751_v1c18990).
(2) D-Mannose 6-phosphate <=> D-Mannose 1-phosphate (R01818, EC 5.4.2.8). Catalysed by phosphomannomutase / phosphoglucomutase: algC.
(3) D-Mannose 1-phosphate <=> GDP-mannose. GTP + D-Mannose 1-phosphate <=> Diphosphate + GDP-mannose (R00885, EC 2.7.7.13). Catalysed by mannose-1-phosphate guanylyltransferase / mannose-6-phosphate isomerase: algA, pslB.

Cysteine biosynthesis, serine => cysteine (module M00021, complete in this genome):
(1) L-Serine <=> O-Acetyl-L-serine. L-Serine + Acetyl-CoA <=> O-Acetyl-L-serine + CoA (R00586, EC 2.3.1.30). Catalysed by serine O-acetyltransferase: PF1751_v1c02170, PF1751_v1c41340, cysE (PF1751_v1c45550).
(2) O-Acetyl-L-serine + Hydrogen sulfide <=> L-Cysteine. O-Acetyl-L-serine + Hydrogen sulfide <=> L-Cysteine + Acetate (R00897, EC 2.5.1.47). Catalysed by cysteine synthase: cysK (PF1751_v1c15260), PF1751_v1c41330.

Glutathione biosynthesis, glutamate => glutathione (module M00118, complete in this genome):
(1) L-Glutamate <=> gamma-L-Glutamyl-L-cysteine. ATP + L-Glutamate + L-Cysteine <=> ADP + Orthophosphate + gamma-L-Glutamyl-L-cysteine (R00894, EC 6.3.2.2). Catalysed by glutamate---cysteine ligase: gshA (PF1751_v1c02250).
(2) gamma-L-Glutamyl-L-cysteine <=> Glutathione. ATP + gamma-L-Glutamyl-L-cysteine + Glycine <=> ADP + Orthophosphate + Glutathione (R00497, EC 6.3.2.3). Catalysed by glutathione synthase: gshB (PF1751_v1c51720).

Anthranilate degradation, anthranilate => catechol (module M00637, complete in this genome):
(1) Anthranilate <=> Catechol. Anthranilate + Oxygen + NADH + H+ <=> Catechol + Ammonia + CO2 + NAD+ (R00823, EC 1.14.12.1). Catalysed by anthranilate 1,2-dioxygenase (deaminating, decarboxylating) large subunit: PF1751_v1c46450; anthranilate 1,2-dioxygenase (deaminating, decarboxylating) small subunit: PF1751_v1c46460; anthranilate 1,2-dioxygenase reductase component: antC (PF1751_v1c46470). Alternatively: Anthranilate + Oxygen + NADPH + H+ <=> Catechol + Ammonia + CO2 + NADP+ (R00825, EC 1.14.12.1). Catalysed by anthranilate 1,2-dioxygenase (deaminating, decarboxylating) large subunit: PF1751_v1c46450; anthranilate 1,2-dioxygenase (deaminating, decarboxylating) small subunit: PF1751_v1c46460; anthranilate 1,2-dioxygenase reductase component: antC.

Proline degradation, proline => glutamate (module M00970, complete in this genome):
(1) L-Proline <=> (S)-1-Pyrroline-5-carboxylate. L-Proline + Quinone <=> (S)-1-Pyrroline-5-carboxylate + Hydroquinone (R01253, EC 1.5.5.2). Catalysed by RHH-type transcriptional regulator, proline utilization regulon repressor / proline dehydrogenase / delta 1-pyrroline-5-carboxylate dehydrogenase: putA (PF1751_v1c04260).
(2) (S)-1-Pyrroline-5-carboxylate <=> L-Glutamate 5-semialdehyde. L-Glutamate 5-semialdehyde <=> (S)-1-Pyrroline-5-carboxylate + H2O (R03314). Non-enzymatic.
(3) L-Glutamate 5-semialdehyde <=> L-Glutamate. L-Glutamate 5-semialdehyde + NADP+ + H2O <=> L-Glutamate + NADPH + H+ (R13148, EC 1.2.1.88). Catalysed by RHH-type transcriptional regulator, proline utilization regulon repressor / proline dehydrogenase / delta 1-pyrroline-5-carboxylate dehydrogenase: putA.

Cobalamin biosynthesis, aerobic, uroporphyrinogen III => precorrin 2 => cobyrinate a,c-diamide (module M00925, partly present):
(1) Uroporphyrinogen III <=> Precorrin 2. Reaction R03194 (cysG, cobA, hemX), as in step 6 of module M00846.
(2) Precorrin 2 <=> Precorrin 3A. S-Adenosyl-L-methionine + Precorrin 2 <=> S-Adenosyl-L-homocysteine + Precorrin 3A + H+ (R03948, EC 2.1.1.130). Catalysed by precorrin-2/cobalt-factor-2 C20-methyltransferase: cobI (PF1751_v1c05680).
(3) Precorrin 3A <=> Precorrin 3B. Precorrin 3A + Oxygen + NADH + H+ <=> Precorrin 3B + NAD+ + H2O (R05217, EC 1.14.13.83). Catalysed by precorrin-3B synthase: cobG (PF1751_v1c05660).
(4) Precorrin 3B <=> Precorrin 4. S-Adenosyl-L-methionine + Precorrin 3B <=> S-Adenosyl-L-homocysteine + Precorrin 4 (R05180, EC 2.1.1.131). Catalysed by cobalt-precorrin 5A hydrolase / cobalt-factor III methyltransferase / precorrin-3B C17-methyltransferase: cobJ (PF1751_v1c05690).
(5) Precorrin 4 <=> Precorrin 5. S-Adenosyl-L-methionine + Precorrin 4 <=> S-Adenosyl-L-homocysteine + Precorrin 5 (R05181, EC 2.1.1.133). Catalysed by precorrin-4/cobalt-precorrin-4 C11-methyltransferase: cobM (PF1751_v1c23300).
(6) Precorrin 5 <=> Precorrin 6X. Precorrin 6X + Acetate + S-Adenosyl-L-homocysteine <=> Precorrin 5 + S-Adenosyl-L-methionine + H2O (R05219, EC 2.1.1.152). Catalysed by precorrin-6A synthase: cobF (PF1751_v1c21430).
(7) Precorrin 6X <=> Precorrin 6Y. Precorrin 6Y + NADP+ <=> Precorrin 6X + NADPH + H+ (R05150, EC 1.3.1.54). Catalysed by precorrin-6A/cobalt-precorrin-6A reductase: cobK (PF1751_v1c05640).
(8) Precorrin 6Y <=> Precorrin 8X. 2 S-Adenosyl-L-methionine + Precorrin 6Y <=> 2 S-Adenosyl-L-homocysteine + Precorrin 8X + CO2 (R05149, EC 2.1.1.132). Catalysed by precorrin-6B C5,15-methyltransferase / cobalt-precorrin-6B C5,C15-methyltransferase: cobL (PF1751_v1c05650).
(9) Precorrin 8X <=> Hydrogenobyrinate (R05177, EC 5.4.99.61). Catalysed by precorrin-8X/cobalt-precorrin-8 methylmutase: cobH (PF1751_v1c05670).
(10) Hydrogenobyrinate <=> Hydrogenobyrinate a,c diamide. Hydrogenobyrinate + 2 L-Glutamine + 2 ATP + 2 H2O <=> Hydrogenobyrinate a,c diamide + 2 Orthophosphate + 2 L-Glutamate + 2 ADP (R05224, EC 6.3.5.9). Catalysed by cobyrinic acid a,c-diamide synthase: cobB (PF1751_v1c39840).
(11) Hydrogenobyrinate a,c diamide <=> Cob(II)yrinate a,c diamide. Hydrogenobyrinate a,c diamide + Cobalt ion + ATP + H2O <=> Cob(II)yrinate a,c diamide + Orthophosphate + ADP + H+ (R05227, EC 6.6.1.2). Catalysed by cobaltochelatase CobN: cobN (PF1751_v1c23350).

Cobalamin biosynthesis, anaerobic, uroporphyrinogen III => sirohydrochlorin => cobyrinate a,c-diamide (module M00924, partly present):
(1) Uroporphyrinogen III <=> Precorrin 2. Reaction R03194 (cysG, cobA, hemX), as in step 6 of module M00846.
(2) Precorrin 2 <=> Sirohydrochlorin. Reaction R03947 (cysG), as in step 7 of module M00846.
(3) Sirohydrochlorin <=> Cobalt-sirohydrochlorin. Reaction R05807. No gene is listed for this step.
(4) Cobalt-sirohydrochlorin <=> Cobalt-factor III. Cobalt-sirohydrochlorin + S-Adenosyl-L-methionine <=> Cobalt-factor III + S-Adenosyl-L-homocysteine (R05808, EC 2.1.1.151). Catalysed by precorrin-2/cobalt-factor-2 C20-methyltransferase: cobI.
(5) Cobalt-factor III <=> Cobalt-precorrin 4. S-Adenosyl-L-methionine + Cobalt-factor III + Reduced acceptor <=> S-Adenosyl-L-homocysteine + Cobalt-precorrin 4 + Acceptor (R11580, EC 2.1.1.272). Catalysed by cobalt-precorrin 5A hydrolase / cobalt-factor III methyltransferase / precorrin-3B C17-methyltransferase: cobJ.
(6) Cobalt-precorrin 4 <=> Cobalt-precorrin 5A. Cobalt-precorrin 4 + S-Adenosyl-L-methionine <=> Cobalt-precorrin 5A + S-Adenosyl-L-homocysteine (R05810, EC 2.1.1.271). Catalysed by precorrin-4/cobalt-precorrin-4 C11-methyltransferase: cobM.
(7) Cobalt-precorrin 5A <=> Cobalt-precorrin 5B. Cobalt-precorrin 5A + H2O <=> Cobalt-precorrin 5B + Acetaldehyde (R07772, EC 3.7.1.12). Catalysed by cobalt-precorrin 5A hydrolase: cobE (PF1751_v1c23310); cobalt-precorrin 5A hydrolase / cobalt-factor III methyltransferase / precorrin-3B C17-methyltransferase: cobJ.
(8) Cobalt-precorrin 5B <=> Cobalt-precorrin 6. Reaction R07773. No gene is listed for this step.
(9) Cobalt-precorrin 6 <=> Cobalt-dihydro-precorrin 6. Cobalt-precorrin 6 + NADH + H+ <=> Cobalt-dihydro-precorrin 6 + NAD+ (R05812, EC 1.3.1.106). Catalysed by precorrin-6A/cobalt-precorrin-6A reductase: cobK.
(10) Cobalt-dihydro-precorrin 6 <=> Cobalt-precorrin 7. Cobalt-dihydro-precorrin 6 + S-Adenosyl-L-methionine <=> Cobalt-precorrin 7 + S-Adenosyl-L-homocysteine + CO2 (R07774, EC 2.1.1.196). Catalysed by precorrin-6B C5,15-methyltransferase / cobalt-precorrin-6B C5,C15-methyltransferase: cobL.
(11) Cobalt-precorrin 7 <=> Cobalt-precorrin 8. Cobalt-precorrin 7 + S-Adenosyl-L-methionine <=> Cobalt-precorrin 8 + S-Adenosyl-L-homocysteine (R07775, EC 2.1.1.289). Catalysed by precorrin-6B C5,15-methyltransferase / cobalt-precorrin-6B C5,C15-methyltransferase: cobL.
(12) Cobalt-precorrin 8 <=> Cobyrinate (R05814, EC 5.4.99.60). Catalysed by precorrin-8X/cobalt-precorrin-8 methylmutase: cobH.
(13) Cobyrinate <=> Cob(II)yrinate a,c diamide. Cobyrinate + 2 L-Glutamine + 2 ATP + 2 H2O <=> Cob(II)yrinate a,c diamide + 2 L-Glutamate + 2 ADP + 2 Orthophosphate (R05815, EC 6.3.5.11). Catalysed by cobyrinic acid a,c-diamide synthase: cobB.

KDO2-lipid A biosynthesis, Raetz pathway, LpxL-LpxM type (module M00060, partly present):
(1) UDP-N-acetyl-alpha-D-glucosamine <=> UDP-3-O-(3-hydroxytetradecanoyl)-N-acetylglucosamine. (3R)-3-Hydroxytetradecanoyl-[acyl-carrier protein] + UDP-N-acetyl-alpha-D-glucosamine <=> Acyl-carrier protein + UDP-3-O-(3-hydroxytetradecanoyl)-N-acetylglucosamine (R04567, EC 2.3.1.129). Catalysed by UDP-N-acetylglucosamine acyltransferase: lpxA (PF1751_v1c12290).
(2) UDP-3-O-(3-hydroxytetradecanoyl)-N-acetylglucosamine <=> UDP-3-O-(3-hydroxytetradecanoyl)-D-glucosamine. UDP-3-O-(3-hydroxytetradecanoyl)-N-acetylglucosamine + H2O <=> UDP-3-O-(3-hydroxytetradecanoyl)-D-glucosamine + Acetate (R04587, EC 3.5.1.108). Catalysed by UDP-3-O-[3-hydroxymyristoyl] N-acetylglucosamine deacetylase: lpxC (PF1751_v1c09130).
(3) UDP-3-O-(3-hydroxytetradecanoyl)-D-glucosamine <=> UDP-2,3-bis(3-hydroxytetradecanoyl)glucosamine. UDP-3-O-(3-hydroxytetradecanoyl)-D-glucosamine + (3R)-3-Hydroxytetradecanoyl-[acyl-carrier protein] <=> UDP-2,3-bis(3-hydroxytetradecanoyl)glucosamine + Acyl-carrier protein (R04550, EC 2.3.1.191). Catalysed by UDP-3-O-[3-hydroxymyristoyl] glucosamine N-acyltransferase: lpxD (PF1751_v1c12270).
(4) UDP-2,3-bis(3-hydroxytetradecanoyl)glucosamine <=> Lipid X. UDP-2,3-bis(3-hydroxytetradecanoyl)glucosamine + H2O <=> UMP + Lipid X (R04549, EC 3.6.1.54). Catalysed by UDP-2,3-diacylglucosamine hydrolase: lpxH (PF1751_v1c33010).
(5) UDP-2,3-bis(3-hydroxytetradecanoyl)glucosamine + Lipid X <=> Lipid A disaccharide. UDP-2,3-bis(3-hydroxytetradecanoyl)glucosamine + Lipid X <=> UDP + Lipid A disaccharide (R04606, EC 2.4.1.182). Catalysed by lipid-A-disaccharide synthase: lpxB (PF1751_v1c12300).
(6) Lipid A disaccharide <=> 2,3,2'3'-Tetrakis(3-hydroxytetradecanoyl)-D-glucosaminyl-1,6-beta-D-glucosamine 1,4'-bisphosphate. ATP + Lipid A disaccharide <=> ADP + 2,3,2'3'-Tetrakis(3-hydroxytetradecanoyl)-D-glucosaminyl-1,6-beta-D-glucosamine 1,4'-bisphosphate (R04657, EC 2.7.1.130). Catalysed by tetraacyldisaccharide 4'-kinase: lpxK (PF1751_v1c31870).
(7) 2,3,2'3'-Tetrakis(3-hydroxytetradecanoyl)-D-glucosaminyl-1,6-beta-D-glucosamine 1,4'-bisphosphate <=> 3-Deoxy-D-manno-octulosonyl-lipid IV(A). 2,3,2'3'-Tetrakis(3-hydroxytetradecanoyl)-D-glucosaminyl-1,6-beta-D-glucosamine 1,4'-bisphosphate + CMP-3-deoxy-D-manno-octulosonate <=> 3-Deoxy-D-manno-octulosonyl-lipid IV(A) + CMP (R04658, EC 2.4.99.12). Catalysed by 3-deoxy-D-manno-octulosonic-acid transferase: waaA (PF1751_v1c04590).
(8) 3-Deoxy-D-manno-octulosonyl-lipid IV(A) <=> KDO2-lipid IVA. 3-Deoxy-D-manno-octulosonyl-lipid IV(A) + CMP-3-deoxy-D-manno-octulosonate <=> KDO2-lipid IVA + CMP (R05074, EC 2.4.99.13). Catalysed by 3-deoxy-D-manno-octulosonic-acid transferase: waaA.
(9) KDO2-lipid IVA <=> Lauroyl-KDO2-lipid IV(A). Dodecanoyl-[acyl-carrier protein] + KDO2-lipid IVA <=> Lauroyl-KDO2-lipid IV(A) + Acyl-carrier protein (R05146, EC 2.3.1.241). Catalysed by Kdo2-lipid IVA lauroyltransferase/acyltransferase: PF1751_v1c00130, htrB (PF1751_v1c38640).
(10) Lauroyl-KDO2-lipid IV(A) <=> KDO2-lipid A. Reaction R05075. No gene is listed for this step.

Methionine biosynthesis, aspartate => homoserine => methionine (module M00017, partly present):
(1) L-Aspartate <=> 4-Phospho-L-aspartate. Reaction R00480 (lysC), as in step 1 of module M00016.
(2) 4-Phospho-L-aspartate <=> L-Aspartate 4-semialdehyde. Reaction R02291 (asd), as in step 2 of module M00016.
(3) L-Aspartate 4-semialdehyde <=> L-Homoserine. Reaction R01773 (hom), as in step 3 of module M00018. Alternatively: Reaction R01775 (hom), as in step 3 of module M00018.
(4) L-Homoserine <=> O-Succinyl-L-homoserine. Succinyl-CoA + L-Homoserine <=> CoA + O-Succinyl-L-homoserine (R01777, EC 2.3.1.46). Catalysed by homoserine O-acetyltransferase/O-succinyltransferase: metX (PF1751_v1c51850).
(5) O-Succinyl-L-homoserine <=> L-Cystathionine. Reaction R03260. No gene is listed for this step.
(6) From the product of step 3: L-Homoserine <=> O-Phospho-L-homoserine. Reaction R01771 (thrH, thrB), as in step 4 of module M00018.
(7) O-Phospho-L-homoserine <=> L-Cystathionine. Reaction R13363. No gene is listed for this step.
(8) L-Cystathionine <=> L-Homocysteine. L-Cystathionine + H2O <=> L-Homocysteine + Ammonia + Pyruvate (R01286, EC 4.4.1.13). Catalysed by cysteine-S-conjugate beta-lyase: PF1751_v1c24600.
(9) L-Homocysteine <=> L-Methionine. 5-Methyltetrahydrofolate + L-Homocysteine <=> Tetrahydrofolate + L-Methionine (R00946, EC 2.1.1.13). Catalysed by 5-methyltetrahydrofolate--homocysteine methyltransferase: metH (PF1751_v1c23270). Alternatively: 5-Methyltetrahydropteroyltri-L-glutamate + L-Homocysteine <=> Tetrahydropteroyltri-L-glutamate + L-Methionine (R04405, EC 2.1.1.14). Catalysed by 5-methyltetrahydropteroyltriglutamate--homocysteine methyltransferase: PF1751_v1c37310.

Reductive citrate cycle (Arnon-Buchanan cycle) (module M00173, partly present):
(1) Acetyl-CoA <=> Pyruvate. Reaction R01196 or R10866. No gene is listed for this step.
(2) Pyruvate <=> Phosphoenolpyruvate. ATP + Pyruvate + H2O <=> AMP + Phosphoenolpyruvate + Orthophosphate (R00199, EC 2.7.9.2). Catalysed by pyruvate, water dikinase: ppsA (PF1751_v1c41280).
(3) Phosphoenolpyruvate <=> Oxaloacetate. Orthophosphate + Oxaloacetate <=> H2O + Phosphoenolpyruvate + CO2 (R00345, EC 4.1.1.31). Catalysed by phosphoenolpyruvate carboxylase: ppc (PF1751_v1c11870).
* Alternative to steps 2-3: Pyruvate <=> Oxaloacetate. ATP + Pyruvate + HCO3- <=> ADP + Orthophosphate + Oxaloacetate (R00344, EC 6.4.1.1). Catalysed by pyruvate carboxylase subunit A: pycA (PF1751_v1c54840); pyruvate carboxylase subunit B: pycB (PF1751_v1c54830).
(4) Oxaloacetate <=> (S)-Malate. Reaction R00342. No gene is listed for this step.
(5) (S)-Malate <=> Fumarate. Reaction R01082 (fumA, fumC, PF1751_v1c21890), as in step 9 of module M00009.
(6) Fumarate <=> Succinate. Reaction R02164 (sdhA, sdhB, sdhC, sdhD), as in step 8 of module M00009.
(7) Succinate <=> Succinyl-CoA. Reaction R00405 (sucD, sucC), as in step 7 of module M00009.
(8) Succinyl-CoA <=> 2-Oxoglutarate. Reaction R01197. No gene is listed for this step.
(9) 2-Oxoglutarate <=> Isocitrate. Reaction R00267 (icd), as in step 3 of module M00009.
(10) Isocitrate <=> cis-Aconitate. Reaction R01900 (acnB, acnA), as in step 2 of module M00009.
(11) cis-Aconitate <=> Citrate. Reaction R01325 (acnB, acnA), as in step 2 of module M00009.
(12) Citrate <=> (3S)-Citryl-CoA. Reaction R01322. No gene is listed for this step.
(13) (3S)-Citryl-CoA <=> Oxaloacetate + Acetyl-CoA. Reaction R00354. No gene is listed for this step.

Pimeloyl-ACP biosynthesis, BioC-BioH pathway, malonyl-ACP => pimeloyl-ACP (module M00572, partly present):
(1) Malonyl-[acyl-carrier protein] <=> Malonyl-[acp] methyl ester. S-Adenosyl-L-methionine + Malonyl-[acyl-carrier protein] <=> S-Adenosyl-L-homocysteine + Malonyl-[acp] methyl ester (R09543, EC 2.1.1.197). Catalysed by malonyl-CoA O-methyltransferase: bioC (PF1751_v1c50390).
(2) Malonyl-[acp] methyl ester <=> 3-Ketoglutaryl-[acp] methyl ester. Malonyl-[acp] methyl ester + Malonyl-[acyl-carrier protein] <=> 3-Ketoglutaryl-[acp] methyl ester + CO2 + Acyl-carrier protein (R10115, EC 2.3.1.179, 2.3.1.41). Catalysed by 3-oxoacyl-[acyl-carrier-protein] synthase I: fabF, fabB; 3-oxoacyl-[acyl-carrier-protein] synthase II: fabF, PF1751_v1c26630, PF1751_v1c42110.
(3) 3-Ketoglutaryl-[acp] methyl ester <=> 3-Hydroxyglutaryl-[acp] methyl ester. 3-Ketoglutaryl-[acp] methyl ester + NADPH + H+ <=> 3-Hydroxyglutaryl-[acp] methyl ester + NADP+ (R10116, EC 1.1.1.100). Catalysed by 3-oxoacyl-[acyl-carrier protein] reductase: fabG, PF1751_v1c06150, PF1751_v1c10330, PF1751_v1c10340, PF1751_v1c19140, PF1751_v1c34910.
(4) 3-Hydroxyglutaryl-[acp] methyl ester <=> Enoylglutaryl-[acp] methyl ester. 3-Hydroxyglutaryl-[acp] methyl ester <=> Enoylglutaryl-[acp] methyl ester + H2O (R10117, EC 4.2.1.59). Catalysed by 3-hydroxyacyl-[acyl-carrier-protein] dehydratase: fabZ.
(5) Enoylglutaryl-[acp] methyl ester <=> Glutaryl-[acp] methyl ester. Reaction R10118. No gene is listed for this step.
(6) Glutaryl-[acp] methyl ester <=> 3-Ketopimeloyl-[acp] methyl ester. Glutaryl-[acp] methyl ester + Malonyl-[acyl-carrier protein] <=> 3-Ketopimeloyl-[acp] methyl ester + CO2 + Acyl-carrier protein (R10119, EC 2.3.1.179, 2.3.1.41). Catalysed by 3-oxoacyl-[acyl-carrier-protein] synthase I: fabF, fabB; 3-oxoacyl-[acyl-carrier-protein] synthase II: fabF, PF1751_v1c26630, PF1751_v1c42110.
(7) 3-Ketopimeloyl-[acp] methyl ester <=> 3-Hydroxypimeloyl-[acp] methyl ester. 3-Ketopimeloyl-[acp] methyl ester + NADPH + H+ <=> 3-Hydroxypimeloyl-[acp] methyl ester + NADP+ (R10120, EC 1.1.1.100). Catalysed by 3-oxoacyl-[acyl-carrier protein] reductase: fabG, PF1751_v1c06150, PF1751_v1c10330, PF1751_v1c10340, PF1751_v1c19140, PF1751_v1c34910.
(8) 3-Hydroxypimeloyl-[acp] methyl ester <=> Enoylpimeloyl-[acp] methyl ester. 3-Hydroxypimeloyl-[acp] methyl ester <=> Enoylpimeloyl-[acp] methyl ester + H2O (R10121, EC 4.2.1.59). Catalysed by 3-hydroxyacyl-[acyl-carrier-protein] dehydratase: fabZ.
(9) Enoylpimeloyl-[acp] methyl ester <=> Pimeloyl-[acyl-carrier protein] methyl ester. Reaction R10122. No gene is listed for this step.
(10) Pimeloyl-[acyl-carrier protein] methyl ester <=> Pimeloyl-[acyl-carrier protein]. Pimeloyl-[acyl-carrier protein] methyl ester + H2O <=> Pimeloyl-[acyl-carrier protein] + Methanol (R09725, EC 3.1.1.85). Catalysed by pimeloyl-[acyl-carrier protein] methyl ester esterase: bioH (PF1751_v1c50400).

Ubiquinone biosynthesis, O2-independent, prokaryotes, chorismate (+ polyprenyl-PP) => ubiquinol (module M00989, partly present):
(1) Chorismate <=> 4-Hydroxybenzoate. Reaction R01302 (ubiC), as in step 1 of module M00117.
(2) 4-Hydroxybenzoate + all-trans-Polyprenyl diphosphate <=> 4-Hydroxy-3-polyprenylbenzoate. Reaction R05000 (ubiA), as in step 2 of module M00117.
(3) 4-Hydroxy-3-polyprenylbenzoate <=> 2-Polyprenylphenol. Reaction R04985 (ubiD, PF1751_v1c48540), as in step 3 of module M00117.
(4) 2-Polyprenylphenol <=> 2-Polyprenyl-6-hydroxyphenol. 2-Polyprenylphenol + Prephenate + Acceptor <=> 2-Polyprenyl-6-hydroxyphenol + Phenylpyruvate + CO2 + Reduced acceptor (R13439, EC 1.97.1.15). Catalysed by 2-(all-trans-polyprenyl)phenol 6-hydroxylase (prephenate) UbiU: PF1751_v1c30730; 2-(all-trans-polyprenyl)phenol 6-hydroxylase (prephenate) UbiV: PF1751_v1c30720.
(5) 2-Polyprenyl-6-hydroxyphenol <=> 2-Polyprenyl-6-methoxyphenol. Reaction R08769 (ubiG), as in step 5 of module M00117.
(6) 2-Polyprenyl-6-methoxyphenol <=> 2-Methoxy-6-all-trans-polyprenyl-1,4-benzoquinol. 2-Polyprenyl-6-methoxyphenol + Prephenate + Acceptor <=> 2-Methoxy-6-all-trans-polyprenyl-1,4-benzoquinol + Phenylpyruvate + CO2 + Reduced acceptor (R13440, EC 1.97.1.15). Catalysed by 2-(all-trans-polyprenyl)phenol 6-hydroxylase (prephenate) UbiU: PF1751_v1c30730; 2-(all-trans-polyprenyl)phenol 6-hydroxylase (prephenate) UbiV: PF1751_v1c30720.
(7) 2-Methoxy-6-all-trans-polyprenyl-1,4-benzoquinol <=> 5-Methoxy-2-methyl-3-(all-trans-polyprenyl)benzene-1,4-diol. Reaction R09737 (ubiE), as in step 7 of module M00117.
(8) 5-Methoxy-2-methyl-3-(all-trans-polyprenyl)benzene-1,4-diol <=> 3-Demethylubiquinol. 5-Methoxy-2-methyl-3-(all-trans-polyprenyl)benzene-1,4-diol + Prephenate + Acceptor <=> 3-Demethylubiquinol + Phenylpyruvate + CO2 + Reduced acceptor (R13441, EC 1.97.1.15). Catalysed by 2-(all-trans-polyprenyl)phenol 6-hydroxylase (prephenate) UbiU: PF1751_v1c30730; 2-(all-trans-polyprenyl)phenol 6-hydroxylase (prephenate) UbiV: PF1751_v1c30720.
(9) 3-Demethylubiquinol <=> Ubiquinol. Reaction R12657 (ubiG), as in step 9 of module M00117.

Thiamine biosynthesis, prokaryotes, AIR (+ DXP/glycine) => TMP/TPP (module M00895, partly present):
(1) Sulfur-carrier protein <=> Adenylyl-[sulfur-carrier protein]. Reaction R07459. No gene is listed for this step.
(2) Adenylyl-[sulfur-carrier protein] <=> Thiocarboxy-[sulfur-carrier protein]. [Enzyme]-S-sulfanylcysteine + Adenylyl-[sulfur-carrier protein] + Reduced acceptor <=> AMP + Thiocarboxy-[sulfur-carrier protein] + [Enzyme]-cysteine + Acceptor (R07461, EC 2.8.1.4). Catalysed by tRNA uracil 4-sulfurtransferase: thiI (PF1751_v1c03220).
(3) New starting compound: Glycine <=> Iminoglycine. Glycine + Oxygen <=> Iminoglycine + Hydrogen peroxide (R07463, EC 1.4.3.19). Catalysed by glycine oxidase: thiO (PF1751_v1c07460).
(4) 1-Deoxy-D-xylulose 5-phosphate + Iminoglycine + Thiocarboxy-[sulfur-carrier protein] <=> 2-[(2R,5Z)-2-Carboxy-4-methylthiazol-5(2H)-ylidene]ethyl phosphate. 1-Deoxy-D-xylulose 5-phosphate + Iminoglycine + Thiocarboxy-[sulfur-carrier protein] <=> 2-[(2R,5Z)-2-Carboxy-4-methylthiazol-5(2H)-ylidene]ethyl phosphate + Sulfur-carrier protein + 2 H2O (R10247, EC 2.8.1.10). Catalysed by thiazole synthase: thiG (PF1751_v1c51920).
(5) 2-[(2R,5Z)-2-Carboxy-4-methylthiazol-5(2H)-ylidene]ethyl phosphate <=> 2-(2-Carboxy-4-methylthiazol-5-yl)ethyl phosphate. Reaction R09977. No gene is listed for this step.
(6) New starting compound: Aminoimidazole ribotide <=> 4-Amino-2-methyl-5-(phosphooxymethyl)pyrimidine. Aminoimidazole ribotide + S-Adenosyl-L-methionine <=> 4-Amino-2-methyl-5-(phosphooxymethyl)pyrimidine + 5'-Deoxyadenosine + L-Methionine + Formate + CO (R03472, EC 4.1.99.17). Catalysed by phosphomethylpyrimidine synthase: thiC (PF1751_v1c04610).
(7) 4-Amino-2-methyl-5-(phosphooxymethyl)pyrimidine <=> 4-Amino-5-hydroxymethyl-2-methylpyrimidine diphosphate. ATP + 4-Amino-2-methyl-5-(phosphooxymethyl)pyrimidine <=> ADP + 4-Amino-5-hydroxymethyl-2-methylpyrimidine diphosphate (R04509, EC 2.7.4.7). Catalysed by hydroxymethylpyrimidine/phosphomethylpyrimidine kinase: thiD (PF1751_v1c48150).
(8) 4-Amino-5-hydroxymethyl-2-methylpyrimidine diphosphate + 2-(2-Carboxy-4-methylthiazol-5-yl)ethyl phosphate <=> Thiamin monophosphate. 4-Amino-5-hydroxymethyl-2-methylpyrimidine diphosphate + 2-(2-Carboxy-4-methylthiazol-5-yl)ethyl phosphate <=> Thiamin monophosphate + Diphosphate + CO2 (R10712, EC 2.5.1.3). Catalysed by thiamine-phosphate pyrophosphorylase: thiE (PF1751_v1c48160).
(9) Thiamin monophosphate <=> Thiamin diphosphate. ATP + Thiamin monophosphate <=> ADP + Thiamin diphosphate (R00617, EC 2.7.4.16). Catalysed by thiamine-monophosphate kinase: thiL (PF1751_v1c48920).

De novo pyrimidine biosynthesis, glutamine (+ PRPP) => UMP (module M00051, partly present):
(1) L-Glutamine <=> Carbamoyl phosphate. 2 ATP + L-Glutamine + HCO3- + H2O <=> 2 ADP + Orthophosphate + L-Glutamate + Carbamoyl phosphate (R00575, EC 6.3.5.5). Catalysed by carbamoyl-phosphate synthase large subunit: carB (PF1751_v1c47150); carbamoyl-phosphate synthase small subunit: carA (PF1751_v1c47160).
(2) Carbamoyl phosphate <=> N-Carbamoyl-L-aspartate. Carbamoyl phosphate + L-Aspartate <=> Orthophosphate + N-Carbamoyl-L-aspartate (R01397, EC 2.1.3.2). Catalysed by aspartate carbamoyltransferase catalytic subunit: pyrB (PF1751_v1c51770).
(3) N-Carbamoyl-L-aspartate <=> (S)-Dihydroorotate. (S)-Dihydroorotate + H2O <=> N-Carbamoyl-L-aspartate (R01993, EC 3.5.2.3). Catalysed by dihydroorotase: pyrC (PF1751_v1c11050), pyrC (PF1751_v1c51780), PF1751_v1c55080.
(4) (S)-Dihydroorotate <=> Orotate. (S)-Dihydroorotate + Quinone <=> Orotate + Hydroquinone (R01868, EC 1.3.5.2). Catalysed by dihydroorotate dehydrogenase: pyrD (PF1751_v1c41110).
(5) Orotate + 5-Phospho-alpha-D-ribose 1-diphosphate <=> Orotidine 5'-phosphate. Orotidine 5'-phosphate + Diphosphate <=> Orotate + 5-Phospho-alpha-D-ribose 1-diphosphate (R01870, EC 2.4.2.10). Catalysed by orotate phosphoribosyltransferase: pyrE (PF1751_v1c54010).
(6) Orotidine 5'-phosphate <=> UMP. Orotidine 5'-phosphate <=> UMP + CO2 (R00965, EC 4.1.1.23). Catalysed by orotidine-5'-phosphate decarboxylase: pyrF (PF1751_v1c17980).

NAD biosynthesis, tryptophan => quinolinate => NAD (module M00912, partly present):
(1) L-Tryptophan <=> L-Formylkynurenine. L-Tryptophan + Oxygen <=> L-Formylkynurenine (R00678, EC 1.13.11.11). Catalysed by tryptophan 2,3-dioxygenase: kynA (PF1751_v1c46490).
(2) L-Formylkynurenine <=> L-Kynurenine. L-Formylkynurenine + H2O <=> Formate + L-Kynurenine (R01959, EC 3.5.1.9). Catalysed by arylformamidase: kynB (PF1751_v1c46500).
(3) L-Kynurenine <=> 3-Hydroxy-L-kynurenine. Reaction R01960. No gene is listed for this step.
(4) 3-Hydroxy-L-kynurenine <=> 3-Hydroxyanthranilate. 3-Hydroxy-L-kynurenine + H2O <=> 3-Hydroxyanthranilate + L-Alanine (R02668, EC 3.7.1.3). Catalysed by kynureninase: kynU (PF1751_v1c46380).
(5) 3-Hydroxyanthranilate <=> 2-Amino-3-carboxymuconate semialdehyde. Reaction R02665. No gene is listed for this step.
(6) 2-Amino-3-carboxymuconate semialdehyde <=> Quinolinate. Quinolinate + H2O <=> 2-Amino-3-carboxymuconate semialdehyde (R04293). Non-enzymatic.
(7) Quinolinate <=> Nicotinate D-ribonucleotide. Reaction R03348 (nadC), as in step 3 of module M00115.
(8) Nicotinate D-ribonucleotide <=> Deamino-NAD+. Reaction R03005 (nadD), as in step 4 of module M00115.
(9) Deamino-NAD+ <=> NAD+. Reaction R00189 (nadE), as in step 5 of module M00115.

Formaldehyde assimilation, serine pathway (module M00346, partly present):
(1) Glycine <=> L-Serine. Reaction R00945 (glyA), as in step 4 of module M00975.
(2) L-Serine <=> Hydroxypyruvate. Reaction R00588. No gene is listed for this step.
(3) Hydroxypyruvate <=> D-Glycerate. D-Glycerate + NAD+ <=> Hydroxypyruvate + NADH + H+ (R01388, EC 1.1.1.29, 1.1.1.81). Catalysed by glycerate dehydrogenase: hprA (PF1751_v1c08850); glyoxylate/hydroxypyruvate/2-ketogluconate reductase: ghrB (PF1751_v1c09250).
(4) D-Glycerate <=> 2-Phospho-D-glycerate. D-Glycerate + ATP <=> 2-Phospho-D-glycerate + ADP (R08572, EC 2.7.1.165). Catalysed by glycerate 2-kinase: glxK (PF1751_v1c27240); glycerate 2-kinase: ttuD (PF1751_v1c17460).
(5) 2-Phospho-D-glycerate <=> Phosphoenolpyruvate. Reaction R00658 (eno), as in step 2 of module M00003.
(6) Phosphoenolpyruvate <=> Oxaloacetate. Reaction R00345 (ppc), as in step 3 of module M00173.
(7) Oxaloacetate <=> (S)-Malate. Reaction R00342. No gene is listed for this step.
(8) (S)-Malate <=> L-Malyl-CoA. Reaction R01256. No gene is listed for this step.
